adenine and adenosine salvage III in an organism or community that the file does not name
Subsystem of filtered-Reactions.tbl (DriesClose/Validation-PaRMMoSaHN), a genome-scale metabolic model of an organism or community that the file does not name. It holds 20 reactions and 5 genes.

1. Adenosine aminohydrolase, EC 3.5.4.4
   H+ + H2O + Adenosine => NH3 + Inosine  (cytosol)
   Genes: BPNJPA_00375
   KEGG R01560; MetaNetX MNXR95432

2. inosine:phosphate alpha-D-ribosyltransferase, EC 2.4.2.1
   Phosphate + Inosine <=> Ribose 1-phosphate + HYXN  (cytosol)
   Genes: BPNJPA_00385
   KEGG R01863; MetaNetX MNXR103347

3. IMP:diphosphate phospho-D-ribosyltransferase, EC 2.4.2.8
   PRPP + HYXN => H+ + PPi + IMP  (cytosol)
   Genes: BPNJPA_02935
   KEGG R01132; MetaNetX MNXR100752

4. Deoxyinosine:orthophosphate ribosyltransferase, EC 2.4.2.2, 2.4.2.4
   Phosphate + Deoxyinosine <=> HYXN + deoxyribose-1-phosphate  (cytosol)
   Genes: BPNJPA_00385 or BPNJPA_00405
   KEGG R02748; MetaNetX MNXR103348

5. Deoxyguanosine:orthophosphate ribosyltransferase, EC 2.4.2.2, 2.4.2.4
   Phosphate + Deoxyguanosine <=> Guanine + deoxyribose-1-phosphate  (cytosol)
   Genes: BPNJPA_00385 or BPNJPA_00405
   KEGG R01969; MetaNetX MNXR103346

6. GMP:diphosphate 5-phospho-alpha-D-ribosyltransferase, EC 2.4.2.22
   PRPP + Guanine => H+ + PPi + GMP  (cytosol)
   Genes: BPNJPA_02935 or BPNJPA_14495
   KEGG R01229; MetaNetX MNXR100409

7. guanosine:phosphate alpha-D-ribosyltransferase, EC 2.4.2.1
   Phosphate + Guanosine <=> Ribose 1-phosphate + Guanine  (cytosol)
   Genes: BPNJPA_00385
   KEGG R02147; MetaNetX MNXR103345

8. Adenosine:phosphate alpha-D-ribosyltransferase, EC 2.4.2.1
   Phosphate + Adenosine <=> Adenine + Ribose 1-phosphate  (cytosol)
   Genes: BPNJPA_00385
   KEGG R01561; MetaNetX MNXR103343

9. AMP:diphosphate phospho-D-ribosyltransferase, EC 2.4.2.8
   PRPP + Adenine => H+ + AMP + PPi  (cytosol)
   Genes: BPNJPA_02935
   KEGG R00190; MetaNetX MNXR95482

10. Deoxyadenosine:orthophosphate ribosyltransferase, EC 2.4.2.1
   Phosphate + Deoxyadenosine <=> Adenine + deoxyribose-1-phosphate  (cytosol)
   Genes: BPNJPA_00385
   KEGG R02557; MetaNetX MNXR103344

11. deoxyuridine:orthophosphate 2-deoxy-D-ribosyltransferase, EC 2.4.2.2, 2.4.2.4
   Phosphate + Deoxyuridine <=> Uracil + deoxyribose-1-phosphate  (cytosol)
   Genes: BPNJPA_00385 or BPNJPA_00405
   KEGG R02484; MetaNetX MNXR97818

12. purine-nucleoside:phosphate ribosyltransferase, EC 2.4.2.1
   Phosphate + Nebularine <=> Ribose 1-phosphate + Purine  (cytosol)
   Genes: BPNJPA_00385
   KEGG R08368; MetaNetX MNXR103350

13. N-Ribosylnicotinamide:orthophosphate ribosyltransferase, EC 2.4.2.1
   Phosphate + N-Ribosylnicotinamide => H+ + Ribose 1-phosphate + Nicotinamide  (cytosol)
   Genes: BPNJPA_00385
   KEGG R02294; MetaNetX MNXR103048

14. Nicotinate D-ribonucleoside:orthophosphate ribosyltransferase, EC 2.4.2.1
   Phosphate + Nicotinate D-ribonucleoside => H+ + Ribose 1-phosphate + Niacin  (cytosol)
   Genes: BPNJPA_00385
   KEGG R02295; MetaNetX MNXR102011

15. Xanthosine:orthophosphate ribosyltransferase, EC 2.4.2.1
   Phosphate + Xanthosine => Ribose 1-phosphate + XAN  (cytosol)
   Genes: BPNJPA_00385
   KEGG R02297; MetaNetX MNXR103349

16. XMP:pyrophosphate phosphoribosyltransferase, EC 2.4.2.22
   PRPP + XAN => H+ + PPi + XMP  (cytosol)
   Genes: BPNJPA_02935 or BPNJPA_14495
   KEGG R02142; MetaNetX MNXR105243

17. Deoxyadenosine aminohydrolase, EC 3.5.4.4
   H+ + H2O + Deoxyadenosine => NH3 + Deoxyinosine  (cytosol)
   Genes: BPNJPA_00375
   KEGG R02556; MetaNetX MNXR97076

18. 6-thioinosine 5'-monophosphate:diphosphate phospho-D-ribosyltransferase, EC 2.4.2.8
   PRPP + Mercaptopurine <=> PPi + 6-Thioinosine 5'-monophosphate  (cytosol)
   Genes: BPNJPA_02935
   KEGG R08237; MetaNetX MNXR95099

19. 6-methylthiopurine 5'-monophosphate ribonucleotide:diphosphate phospho-D-ribosyltransferase, EC 2.4.2.8
   PRPP + 6-Methylmercaptopurine => PPi + 6-Methylthioinosine-5'-monophosphate  (cytosol)
   Genes: BPNJPA_02935
   KEGG R08238; MetaNetX MNXR111796

20. 6-thioguanosine monophosphate:diphosphate phospho-D-ribosyltransferase, EC 2.4.2.8
   PRPP + Thioguanine <=> PPi + 6-Thioguanosine monophosphate  (cytosol)
   Genes: BPNJPA_02935
   KEGG R08245; MetaNetX MNXR104799

Genes: BPNJPA_02935, BPNJPA_14495, BPNJPA_00375, BPNJPA_00385, BPNJPA_00405